v4.1.2 (Halion1/dFBA-Y.lipo): Biosynthesis of antibiotics (part 1 of 3)
Organism: Yarrowia lipolytica
279 reactions and 200 genes.

- D-erythrose 4-phosphate + H2O + phosphoenolpyruvate → 7-phospho-2-dehydro-3-deoxy-D-arabino-heptonic acid + phosphate in the mitochondrion. 2-deoxy-D-arabino-heptulosonate 7-phosphate synthetase (EC 2.5.1.54), encoded by YALI0B20020g or YALI0C06952g.
- (2S)-2-isopropyl-3-oxosuccinate + H+ → 4-methyl-2-oxopentanoate + CO2 in the cytoplasm. 2-oxo-4-methyl-3-carboxypentanoate decarboxylation (EC 2.6.1.42), encoded by YALI0F19910g. Reaction included due to orthology and bidirectional BLAST with S. cerevisiae gene, added by getModelFromHomology
- 4-methyl-2-oxopentanoate + H+ → 3-methylbutanal + CO2 in the cytoplasm. 4-methyl-2-oxopentanoate decarboxylase (EC 4.1.1.-), encoded by YALI0D10131g. PMID 12902239. Reaction included due to bidirectional BLAST with S. cerevisiae gene, added by getModelFromHomology
- 3-methylbutanal + H+ + NADH → isoamylol + NAD in the cytoplasm. aldehyde dehydrogenase (isoamyl alcohol, NAD) (EC 1.1.1.-, 1.1.1.1, 1.1.1.284), encoded by YALI0A15147g or YALI0A16379g or YALI0D25630g or YALI0E07766g or YALI0E17787g or YALI0F09603g. PMID 12702265. Reaction included due to orthology with S. cerevisiae gene, added by getModelFromHomology
- 2-oxoglutarate + L-leucine ⇌ 4-methyl-2-oxopentanoate + L-glutamate in the cytoplasm. leucine transaminase (EC 2.6.1.42), encoded by YALI0F19910g. PMID 9748245. Reaction included due to orthology and bidirectional BLAST with S. cerevisiae gene, added by getModelFromHomology
- 2-oxoadipic acid + L-glutamate ⇌ 2-oxoglutarate + L-2-aminoadipate in the cytoplasm. 2-aminoadipate transaminase (EC 2.6.1.39, 2.6.1.57, 2.6.1.7), encoded by YALI0E08360g or YALI0E20977g or YALI0E28787g. PMID 10714900, 19342587. Reaction included due to orthology and bidirectional BLAST with S. cerevisiae gene, added by getModelFromHomology
- 2-oxoglutarate + L-aspartate ⇌ L-glutamate + oxaloacetate in the cytoplasm. aspartate transaminase (EC 2.6.1.1), encoded by YALI0B02178g or YALI0F29337g. PMID 1859361. Reaction included due to bidirectional BLAST with S. cerevisiae gene, added by getModelFromHomology
- ATP + L-glutamate → ADP + L-gamma-glutamyl phosphate in the cytoplasm. glutamate 5-kinase (EC 2.7.2.11), encoded by YALI0A19206g. Reaction included due to orthology and bidirectional BLAST with S. cerevisiae gene, added by getModelFromHomology
- H+ + L-gamma-glutamyl phosphate + NADPH → L-glutamic 5-semialdehyde + NADP(+) + phosphate in the cytoplasm. glutamate-5-semialdehyde dehydrogenase (EC 1.2.1.41), encoded by YALI0E30481g. Reaction included due to orthology and bidirectional BLAST with S. cerevisiae gene, added by getModelFromHomology
- acetaldehyde + H2O + NADP(+) → acetate + 2 H+ + NADPH in the cytoplasm. aldehyde dehydrogenase (acetaldehyde, NADP) (EC 1.2.1.4), encoded by YALI0C03025g or YALI0D07942g or YALI0E00264g or YALI0F04444g. PMID 15256563. Reaction included due to orthology with S. cerevisiae gene, added by getModelFromHomology
- acetate + ATP + CoA → acetyl-CoA + AMP + diphosphate in the cytoplasm. acetyl-CoA synthetase (EC 6.2.1.1), encoded by YALI0F05962g. PMID 8910545. Reaction included due to bidirectional BLAST with S. cerevisiae gene, added by getModelFromHomology
- 2 acetyl-CoA → acetoacetyl-CoA + CoA in the cytoplasm. acetyl-CoA C-acetyltransferase (EC 2.3.1.9), encoded by YALI0B08536g or YALI0E11099g.
- acetoacetyl-CoA + acetyl-CoA + H2O → 3-hydroxy-3-methylglutaryl-CoA + CoA + H+ in the cytoplasm. hydroxymethylglutaryl CoA synthase (EC 2.3.3.10), encoded by YALI0F30481g. Reaction included due to orthology and bidirectional BLAST with S. cerevisiae gene, added by getModelFromHomology
- 3-hydroxy-3-methylglutaryl-CoA + 2 H+ + 2 NADPH → (R)-mevalonate + CoA + 2 NADP(+) in the cytoplasm. hydroxymethylglutaryl CoA reductase (EC 1.1.1.34), encoded by YALI0E04807g. Reaction included due to orthology and bidirectional BLAST with S. cerevisiae gene, added by getModelFromHomology
- (R)-mevalonate + ATP → (R)-5-phosphomevalonic acid + ADP + H+ in the cytoplasm. mevalonate kinase (atp) (EC 2.7.1.36), encoded by YALI0B16038g. Reaction included due to orthology with S. cerevisiae gene, added by getModelFromHomology
- (R)-5-phosphomevalonic acid + ATP → (R)-5-diphosphomevalonic acid + ADP in the cytoplasm. phosphomevalonate kinase (EC 2.7.4.2), encoded by YALI0E06193g. Reaction included due to orthology and bidirectional BLAST with S. cerevisiae gene, added by getModelFromHomology
- (R)-5-diphosphomevalonic acid + ATP → ADP + CO2 + isopentenyl diphosphate + phosphate in the cytoplasm. mevalonate pyrophoshate decarboxylase (EC 4.1.1.33), encoded by YALI0F05632g. Reaction included due to orthology and bidirectional BLAST with S. cerevisiae gene, added by getModelFromHomology
- isopentenyl diphosphate + prenyl diphosphate → diphosphate + geranyl diphosphate in the cytoplasm. dimethylallyltranstransferase (EC 2.5.1.1, 2.5.1.10), encoded by YALI0E05753g. Reaction included due to orthology and bidirectional BLAST with S. cerevisiae gene, added by getModelFromHomology
- geranyl diphosphate + isopentenyl diphosphate → farnesyl diphosphate + diphosphate in the cytoplasm. geranyltranstransferase (EC 2.5.1.1, 2.5.1.10), encoded by YALI0E05753g. Reaction included due to orthology and bidirectional BLAST with S. cerevisiae gene, added by getModelFromHomology
- farnesyl diphosphate + isopentenyl diphosphate → geranylgeranyl diphosphate + diphosphate in the cytoplasm. farnesyltranstransferase (EC 2.5.1.-, 2.5.1.1, 2.5.1.10, 2.5.1.29), encoded by YALI0D17050g. PMID 7665600. Reaction included due to orthology and bidirectional BLAST with S. cerevisiae gene, added by getModelFromHomology
- 2 farnesyl diphosphate + H+ + NADPH → 2 diphosphate + NADP(+) + squalene in the cytoplasm. squalene synthase (EC 2.5.1.21), encoded by YALI0A10076g. Reaction included due to orthology and bidirectional BLAST with S. cerevisiae gene, added by getModelFromHomology
- H2O + indol-3-ylacetaldehyde + NADP(+) → 2 H+ + indole-3-acetate + NADPH in the cytoplasm. aldehyde dehydrogenase (indole-3-acetaldehyde, NADP) (EC 1.2.1.4), encoded by YALI0C03025g or YALI0D07942g or YALI0E00264g or YALI0F04444g. Reaction included due to orthology with S. cerevisiae gene, added by getModelFromHomology
- NADP(+) + zymosterol intermediate 1c → CO2 + H+ + NADPH + zymosterol intermediate 2 in the cytoplasm. C-3 sterol dehydrogenase (EC 1.1.1.170), encoded by YALI0C22165g. PMID 22194828. Reaction included due to orthology and bidirectional BLAST with S. cerevisiae gene, added by getModelFromHomology
- H+ + NADPH + zymosterol intermediate 2 → NADP(+) + zymosterol in the cytoplasm. C-3 sterol keto reductase (zymosterol) (EC 1.1.1.270), encoded by YALI0B17644g. Reaction included due to orthology and bidirectional BLAST with S. cerevisiae gene, added by getModelFromHomology
- D-glucose 6-phosphate + NADP(+) → 6-O-phosphono-D-glucono-1,5-lactone + H+ + NADPH in the cytoplasm. glucose 6-phosphate dehydrogenase (EC 1.1.1.49), encoded by YALI0E22649g. PMID 2269430. Reaction included due to orthology and bidirectional BLAST with S. cerevisiae gene, added by getModelFromHomology
- 6-O-phosphono-D-glucono-1,5-lactone + H2O → 6-phospho-D-gluconate + H+ in the cytoplasm. 6-phosphogluconolactonase (EC 3.1.1.31), encoded by YALI0C19085g or YALI0E11671g. PMID 14454532.
- 6-phospho-D-gluconate + NADP(+) → CO2 + D-ribulose 5-phosphate + NADPH in the cytoplasm. phosphogluconate dehydrogenase (EC 1.1.1.44), encoded by YALI0B15598g. PMID 24626. Reaction included due to orthology and bidirectional BLAST with S. cerevisiae gene, added by getModelFromHomology
- D-ribulose 5-phosphate ⇌ ribose-5-phosphate in the cytoplasm. ribose-5-phosphate isomerase (EC 5.3.1.6), encoded by YALI0B06941g. PMID 9763699. Reaction included due to bidirectional BLAST with S. cerevisiae gene, added by getModelFromHomology
- alpha-D-ribose 1-phosphate ⇌ ribose-5-phosphate in the cytoplasm. phosphopentomutase (EC 5.4.2.2, 5.4.2.7), encoded by YALI0E02090g or YALI0E02244g. Reaction included due to orthology and bidirectional BLAST with S. cerevisiae gene, added by getModelFromHomology
- ATP + ribose-5-phosphate → AMP + H+ + PRPP in the cytoplasm. phosphoribosylpyrophosphate synthetase (EC 2.7.6.1), encoded by (YALI0E32351g and YALI0B00836g) or (YALI0F25047g and YALI0B13552g). PMID 10212224. Reaction included due to orthology and bidirectional BLAST with S. cerevisiae gene, added by getModelFromHomology, manual curated grRules
- anthranilate + PRPP → diphosphate + N-(5-phospho-beta-D-ribosyl)anthranilate in the cytoplasm. anthranilate phosphoribosyltransferase (EC 2.4.2.18), encoded by YALI0D27170g. Reaction included due to orthology and bidirectional BLAST with S. cerevisiae gene, added by getModelFromHomology
- N-(5-phospho-beta-D-ribosyl)anthranilate → 1-(2-carboxyphenylamino)-1-deoxy-D-ribulose 5-phosphate in the cytoplasm. phosphoribosylanthranilate isomerase (EC 5.3.1.24), encoded by YALI0B07667g. PMID 348687. Reaction included due to bidirectional BLAST with S. cerevisiae gene, added by getModelFromHomology
- 1-(2-carboxyphenylamino)-1-deoxy-D-ribulose 5-phosphate + H+ → 1-C-(indol-3-yl)glycerol 3-phosphate + CO2 + H2O in the cytoplasm. indole-3-glycerol-phosphate synthase (EC 4.1.1.48, 4.1.3.27), encoded by YALI0D11110g. PMID 6323449. Reaction included due to orthology and bidirectional BLAST with S. cerevisiae gene, added by getModelFromHomology
- 1-C-(indol-3-yl)glycerol 3-phosphate + L-serine → glyceraldehyde 3-phosphate + H2O + L-tryptophan in the cytoplasm. tryptophan synthase (indoleglycerol phosphate) (EC 4.2.1.20), encoded by YALI0F24893g. PMID 6342605. Reaction included due to orthology and bidirectional BLAST with S. cerevisiae gene, added by getModelFromHomology
- D-fructose 1,6-bisphosphate ⇌ dihydroxyacetone phosphate + glyceraldehyde 3-phosphate in the cytoplasm. fructose-bisphosphate aldolase (EC 4.1.2.13), encoded by YALI0E26004g. PMID 8435847. Reaction included due to orthology and bidirectional BLAST with S. cerevisiae gene, added by getModelFromHomology
- D-fructose 1-phosphate ⇌ D-glyceraldehyde + dihydroxyacetone phosphate in the cytoplasm. D-fructose 1-phosphate D-glyceraldehyde-3-phosphate-lyase (EC 4.1.2.13), encoded by YALI0E26004g. Reaction included due to orthology and bidirectional BLAST with S. cerevisiae gene, added by getModelFromHomology
- sedoheptulose 1,7-bisphosphate ⇌ D-erythrose 4-phosphate + dihydroxyacetone phosphate in the cytoplasm. sedoheptulose 1,7-bisphosphate D-glyceraldehyde-3-phosphate-lyase (EC 4.1.2.13), encoded by YALI0E26004g. Reaction included due to orthology and bidirectional BLAST with S. cerevisiae gene, added by getModelFromHomology
- D-erythrose 4-phosphate + H2O + phosphoenolpyruvate → 7-phospho-2-dehydro-3-deoxy-D-arabino-heptonic acid + phosphate in the cytoplasm. 3-deoxy-D-arabino-heptulosonate 7-phosphate synthetase (EC 2.5.1.54), encoded by YALI0B20020g or YALI0C06952g. PMID 2880280. Reaction included due to orthology and bidirectional BLAST with S. cerevisiae gene, added by getModelFromHomology
- 7-phospho-2-dehydro-3-deoxy-D-arabino-heptonic acid → 3-dehydroquinate + phosphate in the cytoplasm. 3-dehydroquinate synthase (EC 1.1.1.25, 2.5.1.19, 2.7.1.71, 4.2.1.10, 4.2.3.4), encoded by YALI0F12639g. PMID 6355828. Reaction included due to orthology and bidirectional BLAST with S. cerevisiae gene, added by getModelFromHomology
- 3-dehydroquinate → 3-dehydroshikimate + H2O in the cytoplasm. 3-dehydroquinate dehydratase (EC 1.1.1.25, 2.5.1.19, 2.7.1.71, 4.2.1.10, 4.2.3.4), encoded by YALI0F12639g. Reaction included due to orthology and bidirectional BLAST with S. cerevisiae gene, added by getModelFromHomology
- 3-dehydroshikimate + H+ + NADPH → NADP(+) + shikimate in the cytoplasm. shikimate dehydrogenase (EC 1.1.1.25, 2.5.1.19, 2.7.1.71, 4.2.1.10, 4.2.3.4), encoded by YALI0F12639g. PMID 6355828. Reaction included due to orthology and bidirectional BLAST with S. cerevisiae gene, added by getModelFromHomology
- isocitrate + NADP(+) → 2-oxoglutarate + CO2 + NADPH in the cytoplasm. isocitrate dehydrogenase (NADP) (EC 1.1.1.42), encoded by YALI0F04095g. PMID 9175438. Reaction included due to orthology and bidirectional BLAST with S. cerevisiae gene, added by getModelFromHomology
- 2-oxoglutarate + H+ + L-glutamine + NADH → 2 L-glutamate + NAD in the cytoplasm. glutamate synthase (NADH2) (EC 1.4.1.14), encoded by YALI0B19998g. PMID 9657994. Reaction included due to orthology and bidirectional BLAST with S. cerevisiae gene, added by getModelFromHomology
- 3-(imidazol-4-yl)-2-oxopropyl dihydrogen phosphate + L-glutamate → 2-oxoglutarate + L-histidinol phosphate in the cytoplasm. histidinol-phosphate transaminase (EC 2.6.1.9), encoded by YALI0E01254g. Reaction included due to orthology and bidirectional BLAST with S. cerevisiae gene, added by getModelFromHomology
- 2-oxoglutarate + L-isoleucine ⇌ (S)-3-methyl-2-oxopentanoate + L-glutamate in the cytoplasm. isoleucine transaminase (EC 2.6.1.42), encoded by YALI0F19910g. PMID 8798704. Reaction included due to orthology and bidirectional BLAST with S. cerevisiae gene, added by getModelFromHomology
- (S)-3-methyl-2-oxopentanoate + H+ → 2-methylbutanal + CO2 in the cytoplasm. 3-methyl-2-oxopentanoate decarboxylase (EC 4.1.1.-, 4.1.1.1, 4.1.1.43, 4.1.1.74), encoded by YALI0D06930g or YALI0D10131g. PMID 12902239.
- 2-methylbutanal + H+ + NADH → 2-methylbutanol + NAD in the cytoplasm. aldehyde dehydrogenase (2-methylbutanol, NAD) (EC 1.1.1.-, 1.1.1.1, 1.1.1.284), encoded by YALI0A15147g or YALI0A16379g or YALI0D25630g or YALI0E07766g or YALI0E17787g or YALI0F09603g. PMID 12702265. Reaction included due to orthology with S. cerevisiae gene, added by getModelFromHomology
- 2-methylbutanal + H+ + NADPH → 2-methylbutanol + NADP(+) in the cytoplasm. aldehyde dehydrogenase (2-methylbutanol, NADP) (EC 1.1.1.-, 1.1.1.2), encoded by YALI0A15906g or YALI0B07117g or YALI0B21780g or YALI0C09119g or YALI0C13508g or YALI0D04092g or YALI0E18348g or YALI0F06974g or YALI0F18590g. PMID 12210903, 12423374. Reaction included due to bidirectional BLAST with S. cerevisiae gene, added by getModelFromHomology
- NADP(+) + prephenate → 3-(4-hydroxyphenyl)pyruvate + CO2 + NADPH in the cytoplasm. prephenate dehydrogenase (NADP) (EC 1.3.1.13), encoded by YALI0F17644g. PMID 2697638. Reaction included due to orthology and bidirectional BLAST with S. cerevisiae gene, added by getModelFromHomology
- 3-(4-hydroxyphenyl)pyruvate + L-glutamate ⇌ 2-oxoglutarate + L-tyrosine in the cytoplasm. tyrosine transaminase (EC 2.6.1.39, 2.6.1.57), encoded by YALI0E20977g. PMID 9491082, 9491083. Reaction included due to orthology and bidirectional BLAST with S. cerevisiae gene, added by getModelFromHomology
- 2-oxoglutarate + erythro-4-hydroxy-L-glutamic acid → L-glutamate + 4-hydroxy-2-oxoglutarate in the cytoplasm. L-erythro-4-hydroxyglutamate:2-oxoglutarate aminotransferase (EC 2.6.1.1), encoded by YALI0B02178g or YALI0F29337g. Reaction included due to bidirectional BLAST with S. cerevisiae gene, added by getModelFromHomology
- 2-oxoglutarate + L-phenylalanine ⇌ keto-phenylpyruvate + L-glutamate in the cytoplasm. phenylalanine transaminase (EC 2.6.1.39, 2.6.1.57), encoded by YALI0E20977g. PMID 9491082, 9491083. Reaction included due to orthology and bidirectional BLAST with S. cerevisiae gene, added by getModelFromHomology
- L-phenylalanine + pyruvate ⇌ keto-phenylpyruvate + L-alanine in the cytoplasm. phenylalanine transaminase (EC 2.6.1.57, 2.6.1.7), encoded by YALI0C05258g. PMID 9491082, 9491083. Reaction included due to orthology with S. cerevisiae gene, added by getModelFromHomology
- keto-phenylpyruvate + L-tryptophan → indole-3-pyruvate + L-phenylalanine in the cytoplasm. tryptophan transaminase (EC 2.6.1.57, 2.6.1.7), encoded by YALI0C05258g. PMID 9491082, 9491083. Reaction included due to orthology with S. cerevisiae gene, added by getModelFromHomology
- H+ + indole-3-pyruvate → CO2 + indol-3-ylacetaldehyde in the cytoplasm. indole-3-pyruvate decarboxylase (EC 4.1.1.-, 4.1.1.1, 4.1.1.43, 4.1.1.74), encoded by YALI0D06930g or YALI0D10131g. PMID 12902239.
- H+ + indol-3-ylacetaldehyde + NADH → NAD + tryptophol in the cytoplasm. aldehyde dehydrogenase (tryptophol, NAD) (EC 1.1.1.-, 1.1.1.1, 1.1.1.284), encoded by YALI0A15147g or YALI0A16379g or YALI0D25630g or YALI0E07766g or YALI0E17787g or YALI0F09603g. PMID 12702265. Reaction included due to orthology with S. cerevisiae gene, added by getModelFromHomology
- glyoxylate + L-alanine → L-glycine + pyruvate in the cytoplasm. alanine glyoxylate aminotransferase (EC 2.6.1.44), encoded by YALI0E16643g. Reaction included due to bidirectional BLAST with S. cerevisiae gene, added by getModelFromHomology
- L-serine + THF ⇌ 5,10-methylenetetrahydrofolate + H2O + L-glycine in the cytoplasm. glycine hydroxymethyltransferase (EC 2.1.2.1), encoded by YALI0D22484g or YALI0E16346g. PMID 8852837.
- 5-phosphoribosylamine + ATP + L-glycine → 5-phospho-ribosyl-glycineamide + ADP + H+ + phosphate in the cytoplasm. phosphoribosylglycinamidine synthetase (EC 6.3.3.1, 6.3.4.13), encoded by YALI0F21010g. Reaction included due to orthology and bidirectional BLAST with S. cerevisiae gene, added by getModelFromHomology
- 10-formyl-THF + 5-phospho-ribosyl-glycineamide → 5'-phosphoribosyl-N-formylglycineamide + H+ + THF in the cytoplasm. glycinamide ribotide transformylase (EC 2.1.2.2), encoded by YALI0D03069g. Reaction included due to orthology and bidirectional BLAST with S. cerevisiae gene, added by getModelFromHomology
- 5'-phosphoribosyl-N-formylglycineamide + ATP + H2O + L-glutamine → 5'-phosphoribosyl-N-formylglycineamidine + ADP + H+ + L-glutamate + phosphate in the cytoplasm. 5'-phosphoribosylformyl glycinamidine synthetase (EC 6.3.5.3), encoded by YALI0F30019g. Reaction included due to orthology and bidirectional BLAST with S. cerevisiae gene, added by getModelFromHomology
- 5'-phosphoribosyl-N-formylglycineamidine + ATP → 5'-phosphoribosyl-5-aminoimidazole + ADP + 2 H+ + phosphate in the cytoplasm. phopshoribosylaminoimidazole synthetase (EC 6.3.3.1, 6.3.4.13), encoded by YALI0F21010g. Reaction included due to orthology and bidirectional BLAST with S. cerevisiae gene, added by getModelFromHomology
- 3-phospho-hydroxypyruvate + L-glutamate → 2-oxoglutarate + 3-phospho-serine in the cytoplasm. phosphoserine transaminase (EC 2.6.1.52), encoded by YALI0F06468g. PMID 8017107. Reaction included due to orthology and bidirectional BLAST with S. cerevisiae gene, added by getModelFromHomology
- 2-oxoglutarate + ornithine → L-glutamate + L-glutamic 5-semialdehyde in the cytoplasm. ornithine transaminase (EC 2.6.1.13), encoded by YALI0C04433g. Reaction included due to orthology and bidirectional BLAST with S. cerevisiae gene, added by getModelFromHomology
- H+ + L-allysine + L-glutamate + NADPH → H2O + L-saccharopine + NADP(+) in the cytoplasm. saccharopine dehydrogenase (NADP, L-glutamate forming) (EC 1.5.1.10), encoded by YALI0D22891g. PMID 3123231. Reaction included due to orthology and bidirectional BLAST with S. cerevisiae gene, added by getModelFromHomology
- H2O + L-saccharopine + NAD → 2-oxoglutarate + H+ + L-lysine + NADH in the cytoplasm. saccharopine dehydrogenase (NAD, L-lysine forming) (EC 1.5.1.7), encoded by YALI0B15444g. PMID 3928261. Reaction included due to orthology and bidirectional BLAST with S. cerevisiae gene, added by getModelFromHomology
- 2-oxoglutarate + L-tryptophan → indole-3-pyruvate + L-glutamate in the cytoplasm. tryptophan transaminase (EC 2.6.1.39, 2.6.1.57), encoded by YALI0E20977g. PMID 9491082, 9491083. Reaction included due to orthology and bidirectional BLAST with S. cerevisiae gene, added by getModelFromHomology
- 2-oxoglutarate + L-valine ⇌ 3-methyl-2-oxobutanoate + L-glutamate in the cytoplasm. valine transaminase (EC 2.6.1.42), encoded by YALI0F19910g. PMID 9748245. Reaction included due to orthology and bidirectional BLAST with S. cerevisiae gene, added by getModelFromHomology
- 3-methyl-2-oxobutanoate + H+ → CO2 + isobutyraldehyde in the cytoplasm. 3-methyl-2-oxobutanoate decarboxylase (EC 4.1.1.-, 4.1.1.1, 4.1.1.43, 4.1.1.74), encoded by YALI0D06930g or YALI0D10131g. PMID 12902239.
- H+ + isobutyraldehyde + NADH → isobutanol + NAD in the cytoplasm. aldehyde dehydrogenase (isobutyl alcohol, NAD) (EC 1.1.1.-, 1.1.1.1, 1.1.1.284), encoded by YALI0A15147g or YALI0A16379g or YALI0D25630g or YALI0E07766g or YALI0E17787g or YALI0F09603g. PMID 12702265. Reaction included due to orthology with S. cerevisiae gene, added by getModelFromHomology
- 3-phospho-serine + H2O → L-serine + phosphate in the cytoplasm. phosphoserine phosphatase (L-serine) (EC 3.1.3.3), encoded by YALI0B20438g. PMID 1326413. Reaction included due to orthology and bidirectional BLAST with S. cerevisiae gene, added by getModelFromHomology
- L-homocysteine + L-serine → H2O + L-cystathionine in the cytoplasm. cystathionine beta-synthase (EC 4.2.1.22), encoded by YALI0E09108g. PMID 10766767. Reaction included due to orthology and bidirectional BLAST with S. cerevisiae gene, added by getModelFromHomology
- H2O + L-cystathionine → 2-oxobutanoate + ammonium + L-cysteine in the cytoplasm. cystathionine g-lyase (EC 4.4.1.1), encoded by YALI0D00605g or YALI0F05874g. PMID 1577698.
- L-cysteine + O-acetyl-L-homoserine → acetate + H+ + L-cystathionine in the cytoplasm. cystathionine gamma-synthase (EC 2.5.1.48), encoded by YALI0D17402g. PMID 10821189. Reaction included due to orthology and bidirectional BLAST with S. cerevisiae gene, added by getModelFromHomology
- L-cysteine + O-succinyl-L-homoserine ⇌ H+ + L-cystathionine + succinate in the cytoplasm. O-succinylhomoserine lyase (L-cysteine) (EC 4.4.1.1), encoded by YALI0D00605g or YALI0F05874g. PMID 8511969.
- L-serine → ammonium + pyruvate in the cytoplasm. L-serine deaminase (EC 4.3.1.17, 4.3.1.19), encoded by YALI0E10307g. PMID 2194168. Reaction included due to bidirectional BLAST with S. cerevisiae gene, added by getModelFromHomology
- H+ + pyruvate → acetaldehyde + CO2 in the cytoplasm. pyruvate decarboxylase (EC 4.1.1.-, 4.1.1.1, 4.1.1.43, 4.1.1.74), encoded by YALI0D06930g or YALI0D10131g.
- 2 acetaldehyde → (R)-acetoin in the cytoplasm. acetaldehyde condensation (EC 4.1.1.-, 4.1.1.1, 4.1.1.43, 4.1.1.74), encoded by YALI0D06930g or YALI0D10131g. PMID 12902239.
- acetaldehyde + H+ + pyruvate → (R)-acetoin + CO2 in the cytoplasm. pyruvate decarboxylase (acetoin-forming) (EC 4.1.1.-, 4.1.1.1, 4.1.1.43, 4.1.1.74), encoded by YALI0D06930g or YALI0D10131g. PMID 12902239.
- acetaldehyde + H+ + NADH → ethanol + NAD in the cytoplasm. alcohol dehydrogenase, (acetaldehyde to ethanol) (EC 1.1.1.1), encoded by YALI0A15147g or YALI0A16379g or YALI0D25630g or YALI0E07766g or YALI0E17787g. PMID 12499363.
- ethanol + NAD → acetaldehyde + H+ + NADH in the cytoplasm. alcohol dehydrogenase (ethanol to acetaldehyde) (EC 1.1.1.1), encoded by YALI0A15147g or YALI0A16379g or YALI0D25630g or YALI0E07766g or YALI0E17787g. PMID 12702265. Reaction included due to orthology with S. cerevisiae gene, added by getModelFromHomology
- 3-(4-hydroxyphenyl)pyruvate + L-alanine ⇌ L-tyrosine + pyruvate in the cytoplasm. tyrosine transaminase (EC 2.6.1.57, 2.6.1.7), encoded by YALI0C05258g. PMID 9491082, 9491083. Reaction included due to orthology with S. cerevisiae gene, added by getModelFromHomology
- 10-formyl-THF + AICAR ⇌ phosphoribosyl-formamido-carboxamide + THF in the cytoplasm. phosphoribosylaminoimidazolecarboxamide formyltransferase (EC 2.1.2.3, 3.5.4.10), encoded by YALI0D24409g. Reaction included due to orthology and bidirectional BLAST with S. cerevisiae gene, added by getModelFromHomology
- phosphoribosyl-formamido-carboxamide ⇌ H2O + IMP in the cytoplasm. inosine monophosphate cyclohydrolase (EC 2.1.2.3, 3.5.4.10), encoded by YALI0D24409g. Reaction included due to orthology and bidirectional BLAST with S. cerevisiae gene, added by getModelFromHomology
- ATP + shikimate → 3-phosphoshikimic acid + ADP + H+ in the cytoplasm. shikimate kinase (EC 1.1.1.25, 2.5.1.19, 2.7.1.71, 4.2.1.10, 4.2.3.4), encoded by YALI0F12639g. PMID 6355828. Reaction included due to orthology and bidirectional BLAST with S. cerevisiae gene, added by getModelFromHomology
- 3-phosphoshikimic acid + phosphoenolpyruvate → 5-O-(1-carboxyvinyl)-3-phosphoshikimic acid + phosphate in the cytoplasm. 3-phosphoshikimate 1-carboxyvinyltransferase (EC 1.1.1.25, 2.5.1.19, 2.7.1.71, 4.2.1.10, 4.2.3.4), encoded by YALI0F12639g. PMID 6355828. Reaction included due to orthology and bidirectional BLAST with S. cerevisiae gene, added by getModelFromHomology
- 5-O-(1-carboxyvinyl)-3-phosphoshikimic acid → chorismate + phosphate in the cytoplasm. chorismate synthase (EC 4.2.3.5), encoded by YALI0D17930g. PMID 8971708. Reaction included due to orthology and bidirectional BLAST with S. cerevisiae gene, added by getModelFromHomology
- chorismate + L-glutamine → anthranilate + H+ + L-glutamate + pyruvate in the cytoplasm. anthranilate synthase (EC 4.1.3.27), encoded by YALI0E14751g and YALI0D11110g. PMID 8001582. Reaction included due to orthology and bidirectional BLAST with S. cerevisiae gene, added by getModelFromHomology
- chorismate → prephenate in the cytoplasm. chorismate mutase (EC 5.4.99.5), encoded by YALI0E17479g. PMID 3027508. Reaction included due to orthology and bidirectional BLAST with S. cerevisiae gene, added by getModelFromHomology
- H+ + prephenate → CO2 + H2O + keto-phenylpyruvate in the cytoplasm. prephenate dehydratase (EC 4.2.1.51), encoded by YALI0B17336g. PMID 7502583. Reaction included due to orthology with S. cerevisiae gene, added by getModelFromHomology
- glyceraldehyde 3-phosphate + sedoheptulose 7-phosphate ⇌ D-erythrose 4-phosphate + D-fructose 6-phosphate in the cytoplasm. transaldolase (EC 2.2.1.2), encoded by YALI0F15587g. PMID 8300619. Reaction included due to orthology and bidirectional BLAST with S. cerevisiae gene, added by getModelFromHomology
- D-erythrose 4-phosphate + D-xylulose 5-phosphate ⇌ D-fructose 6-phosphate + glyceraldehyde 3-phosphate in the cytoplasm. transketolase 2 (EC 2.2.1.1), encoded by YALI0E06479g. Reaction included due to orthology and bidirectional BLAST with S. cerevisiae gene, added by getModelFromHomology